Pyruvate metabolism in [Butyricicoccus] pullicaecorum (metagenomic species pangenome msp_1070)
Subsystem of Gut microbiome atlas model msp_1070, a genome-scale metabolic model of [Butyricicoccus] pullicaecorum (metagenomic species pangenome msp_1070). It holds 9 reactions.
The model file names no subsystems; reactions are grouped by the subsystem or pathway that their identifiers have in BiGG, VMH, KEGG or MetaCyc, so a group may be only a fragment of its pathway.

1. ATP:pyruvate,orthophosphate phosphotransferase, EC 2.7.9.1
   PPi + AMP + Phosphoenolpyruvate -> ATP + Phosphate + Pyruvate + H+  (cytosol)

2. Acetyl-CoA:formate C-acetyltransferase, EC 2.3.1.54
   CoA + Pyruvate -> Acetyl-CoA + Formate  (cytosol)

3. Acetyl-CoA:propanoate CoA-transferase, EC 2.8.3.1
   Acetyl-CoA + Propionate <-> Acetate + Propionyl-CoA  (cytosol)

4. (S)-Malate:NADP+ oxidoreductase(oxaloacetate-decarboxylating), EC 1.1.1.38, 1.1.1.39, 1.1.1.40, 4.1.1.3
   NAD + L-Malate <-> NADH + CO2 + Pyruvate  (cytosol)

5. (S)-Malate:NADP+ oxidoreductase(oxaloacetate-decarboxylating), EC 1.1.1.38, 1.1.1.39, 1.1.1.40, 4.1.1.3
   NADP + L-Malate <-> NADPH + CO2 + Pyruvate  (cytosol)

6. Oxaloacetate carboxy-lyase, EC 4.1.1.3
   Oxaloacetate + H+ -> CO2 + Pyruvate  (cytosol)

7. S-(2-Hydroxyacyl)glutathione hydrolase, EC 3.1.2.6
   H2O + (R)-S-Lactoylglutathione -> GSH + H+ + D-Lactate  (cytosol)

8. NTP:pyruvate O2-phosphotransferase, EC 2.7.1.40
   Phosphoenolpyruvate + NDP -> Pyruvate + NTP  (cytosol)

9. (R)-S-Lactoylglutathione methylglyoxal-lyase (isomerizing), EC 4.4.1.5
   (R)-S-Lactoylglutathione -> GSH + 2-Oxopropanal  (cytosol)